platensimycin biosynthesis in an organism or community that the file does not name
Subsystem of C_beijerinckii_13821 (DriesClose/Validation-PaRMMoSaHN), a genome-scale metabolic model of an organism or community that the file does not name. It holds 62 reactions and 9 genes.

1. ATP:L-aspartate 4-phosphotransferase (rxn00337_c0), EC 2.7.2.4
   ATP + L-Aspartate <-> ADP + 4-Phospho-L-aspartate  (cytosol)
   Genes: EGBHEG_19725

2. L-Aspartate-4-semialdehyde:NADP+ oxidoreductase (phosphorylating) (rxn01643_c0), EC 1.2.1.11
   Phosphate + NADP + L-Aspartate4-semialdehyde <-> H+ + NADPH + 4-Phospho-L-aspartate  (cytosol)
   Genes: EGBHEG_00225 or EGBHEG_25425

3. Succinyl-CoA:acetyl-CoA C-acyltransferase (rxn00598_c0), EC 2.3.1.9, 2.3.1.16
   CoA + 3-Oxoadipyl-CoA -> Acetyl-CoA + Succinyl-CoA  (cytosol)
   Genes: EGBHEG_13825 or EGBHEG_24725

4. acetyl-CoA:propanoyl-CoA 2-C-acetyltransferase (rxn00676_c0), EC 2.3.1.9, 2.3.1.16
   Acetyl-CoA + Propionyl-CoA <-> CoA + 2-Methylacetoacetyl-CoA  (cytosol)
   Genes: EGBHEG_13825 or EGBHEG_24725

5. butanoyl-CoA:acetyl-CoA C-butanoyltransferase (rxn00874_c0), EC 2.3.1.9, 2.3.1.16
   Acetyl-CoA + Butyryl-CoA <-> CoA + 3-Oxohexanoyl-CoA  (cytosol)
   Genes: EGBHEG_13825 or EGBHEG_24725

6. (S)-Hydroxyhexanoyl-CoA:NAD+ oxidoreductase (rxn03249_c0), EC 1.1.1.35
   NAD + (S)-Hydroxyhexanoyl-CoA <-> H+ + NADH + 3-Oxohexanoyl-CoA  (cytosol)
   Genes: EGBHEG_18890 or EGBHEG_23535

7. Octanoyl-CoA:acetyl-CoA C-acyltransferase (rxn02680_c0), EC 2.3.1.9, 2.3.1.16
   Acetyl-CoA + Octanoyl-CoA <-> CoA + 3-Oxodecanoyl-CoA  (cytosol)
   Genes: EGBHEG_13825 or EGBHEG_24725

8. (S)-Hydroxydecanoyl-CoA:NAD+ oxidoreductase (rxn03244_c0), EC 1.1.1.35
   NAD + (S)-Hydroxydecanoyl-CoA <-> H+ + NADH + 3-Oxodecanoyl-CoA  (cytosol)
   Genes: EGBHEG_18890 or EGBHEG_23535

9. myristoyl-CoA:acetylCoA C-myristoyltransferase (rxn02804_c0), EC 2.3.1.9, 2.3.1.16
   Acetyl-CoA + Myristoyl-CoA <-> CoA + 3-Oxopalmitoyl-CoA  (cytosol)
   Genes: EGBHEG_13825 or EGBHEG_24725

10. (S)-3-Hydroxyhexadecanoyl-CoA:NAD+ oxidoreductase (rxn03239_c0), EC 1.1.1.35
   NAD + (S)-3-Hydroxyhexadecanoyl-CoA <-> H+ + NADH + 3-Oxopalmitoyl-CoA  (cytosol)
   Genes: EGBHEG_18890 or EGBHEG_23535

11. Decanoyl-CoA:acetyl-CoA C-acyltransferase (rxn03243_c0), EC 2.3.1.9, 2.3.1.16
   Acetyl-CoA + Decanoyl-CoA <-> CoA + 3-Oxododecanoyl-CoA  (cytosol)
   Genes: EGBHEG_13825 or EGBHEG_24725

12. (S)-3-Hydroxydodecanoyl-CoA:NAD+ oxidoreductase (rxn03242_c0), EC 1.1.1.35
   NAD + (S)-3-Hydroxydodecanoyl-CoA <-> H+ + NADH + 3-Oxododecanoyl-CoA  (cytosol)
   Genes: EGBHEG_18890 or EGBHEG_23535

13. Hexanoyl-CoA:acetyl-CoA C-acyltransferase (rxn03248_c0), EC 2.3.1.9, 2.3.1.16
   Acetyl-CoA + Hexanoyl-CoA <-> CoA + 3-Oxooctanoyl-CoA  (cytosol)
   Genes: EGBHEG_13825 or EGBHEG_24725

14. (S)-Hydroxyoctanoyl-CoA:NAD+ oxidoreductase (rxn03246_c0), EC 1.1.1.35
   NAD + (S)-Hydroxyoctanoyl-CoA <-> H+ + NADH + 3-Oxooctanoyl-CoA  (cytosol)
   Genes: EGBHEG_18890 or EGBHEG_23535

15. rxn03796 (rxn03796_c0), EC 2.3.1.9, 2.3.1.16
   CoA + Benzoyl acetyl-CoA <-> H+ + Acetyl-CoA + Benzoyl-CoA  (cytosol)
   Genes: EGBHEG_13825 or EGBHEG_24725

16. Acyl-CoA:acetyl-CoA C-acyltransferase (rxn05831_c0), EC 2.3.1.9, 2.3.1.16
   Acetyl-CoA + Acyl-CoA <-> CoA + 3-Oxoacyl-CoA  (cytosol)
   Genes: EGBHEG_13825 or EGBHEG_24725

17. (3S)-3-Hydroxyacyl-CoA:NAD+ oxidoreductase (rxn06037_c0), EC 1.1.1.35
   NAD + (S)-3-Hydroxyacyl-CoA <-> H+ + NADH + 3-Oxoacyl-CoA  (cytosol)
   Genes: EGBHEG_18890 or EGBHEG_23535

18. Lauroyl-CoA:acetyl-CoA C-acyltransferase (rxn06510_c0), EC 2.3.1.9, 2.3.1.16
   Acetyl-CoA + Lauroyl-CoA <-> CoA + 3-Oxotetradecanoyl-CoA  (cytosol)
   Genes: EGBHEG_13825 or EGBHEG_24725

19. (S)-3-Hydroxytetradecanoyl-CoA:NAD+ oxidoreductase (rxn06777_c0), EC 1.1.1.35
   H+ + NADH + 3-Oxotetradecanoyl-CoA -> NAD + (S)-3-Hydroxytetradecanoyl-CoA  (cytosol)
   Genes: EGBHEG_18890 or EGBHEG_23535

20. (S)-3-Hydroxytetradecanoyl-CoA hydro-lyase (rxn03241_c0), EC 4.2.1.74
   (S)-3-Hydroxytetradecanoyl-CoA <-> H2O + (2E)-Tetradecenoyl-CoA  (cytosol)
   Genes: EGBHEG_23555

21. rxn07681 (rxn07681_c0), EC 2.3.1.9, 2.3.1.16
   Acetyl-CoA + OPC6-CoA <-> CoA + 3-Oxo-OPC8-CoA  (cytosol)
   Genes: EGBHEG_13825 or EGBHEG_24725

22. rxn07680 (rxn07680_c0), EC 1.1.1.35
   NAD + 3-Hydroxy-OPC8-CoA <-> H+ + NADH + 3-Oxo-OPC8-CoA  (cytosol)
   Genes: EGBHEG_18890 or EGBHEG_23535

23. rxn07685 (rxn07685_c0), EC 2.3.1.9, 2.3.1.16
   Acetyl-CoA + OPC4-CoA <-> CoA + 3-Oxo-OPC6-CoA  (cytosol)
   Genes: EGBHEG_13825 or EGBHEG_24725

24. rxn07684 (rxn07684_c0), EC 1.1.1.35
   NAD + 3-Hydroxy-OPC6-CoA <-> H+ + NADH + 3-Oxo-OPC6-CoA  (cytosol)
   Genes: EGBHEG_18890 or EGBHEG_23535

25. rxn07689 (rxn07689_c0), EC 2.3.1.9, 2.3.1.16
   Acetyl-CoA + (+)-7-Isojasmonic acid CoA <-> CoA + 3-Oxo-OPC4-CoA  (cytosol)
   Genes: EGBHEG_13825 or EGBHEG_24725

26. rxn07688 (rxn07688_c0), EC 1.1.1.35
   NAD + 3-Hydroxy-OPC4-CoA <-> H+ + NADH + 3-Oxo-OPC4-CoA  (cytosol)
   Genes: EGBHEG_18890 or EGBHEG_23535

27. rxn07727 (rxn07727_c0), EC 2.3.1.9, 2.3.1.16
   Acetyl-CoA + (4Z,7Z,10Z,13Z,16Z,19Z)-Docosahexaenoyl-CoA <-> CoA + (6Z,9Z,12Z,15Z,18Z,21Z)-3-Oxotetracosahexa-6,9,12,15,18,21-enoyl-CoA  (cytosol)
   Genes: EGBHEG_13825 or EGBHEG_24725

28. rxn07743 (rxn07743_c0), EC 2.3.1.9, 2.3.1.16
   Acetyl-CoA + (4Z,7Z,10Z,13Z,16Z)-Docosapentaenoyl-CoA <-> CoA + (6Z,9Z,12Z,15Z,18Z)-3-Oxotetracosapenta-6,9,12,15,18-enoyl-CoA  (cytosol)
   Genes: EGBHEG_13825 or EGBHEG_24725

29. 7-methyl-3-oxo-6-octenoyl-CoA:acetyl-CoA C-acyltransferase (rxn07880_c0), EC 2.3.1.9, 2.3.1.16
   CoA + 7-Methyl-3-oxo-6-octenoyl-CoA <-> Acetyl-CoA + 5-Methylhex-4-enoyl-CoA  (cytosol)
   Genes: EGBHEG_13825 or EGBHEG_24725

30. 3-methylcrotonyl-CoA:acetyl-CoA C-acyltransferase (rxn07884_c0), EC 2.3.1.9, 2.3.1.16
   CoA + 5-Methyl-3-oxo-4-hexenoyl-CoA <-> H+ + Acetyl-CoA + Dimethylacryloyl-CoA  (cytosol)
   Genes: EGBHEG_13825 or EGBHEG_24725

31. 3-Hydroxyisopentyl-CoA hydro-lyase (rxn02888_c0), EC 4.2.1.17
   3-Hydroxyisovaleryl-CoA <-> H2O + H+ + Dimethylacryloyl-CoA  (cytosol)
   Genes: EGBHEG_23555

32. (S)-3-Hydroxybutanoyl-CoA:NAD+ oxidoreductase (rxn01451_c0), EC 1.1.1.35
   NAD + (S)-3-Hydroxybutyryl-CoA <-> H+ + NADH + Acetoacetyl-CoA  (cytosol)
   Genes: EGBHEG_23535

33. 3-Hydroxypropionyl-CoA hydro-lyase (rxn02181_c0), EC 4.2.1.116
   3-Hydroxypropanoyl-CoA <-> H2O + Acrylyl-CoA  (cytosol)
   Genes: EGBHEG_23555

34. (S)-3-Hydroxydodecanoyl-CoA hydro-lyase (rxn02911_c0), EC 4.2.1.74
   (S)-3-Hydroxydodecanoyl-CoA <-> H2O + (2E)-Dodecenoyl-CoA  (cytosol)
   Genes: EGBHEG_23555

35. (2S,3S)-3-Hydroxy-2-methylbutanoyl-CoA hydro-liase (rxn02934_c0), EC 4.2.1.17
   2-methyl-3-hydroxy-butyryl-CoA <-> H2O + Tiglyl-CoA  (cytosol)
   Genes: EGBHEG_23555

36. Enoyl-CoA-hydratase-1 (rxn13450_c0), EC 4.2.1.17
   H2O + H+ + Tiglyl-CoA <-> 3-Hydroxy-2-methyl-butyryl-CoA  (cytosol)
   Genes: EGBHEG_23555

37. (S)-3-Hydroxyisobutyryl-CoA hydro-lyase (rxn02949_c0), EC 4.2.1.17
   H2O + Methacrylyl-CoA <-> (S)-3-Hydroxyisobutyryl-CoA  (cytosol)
   Genes: EGBHEG_23555

38. (S)-3-Hydroxyhexadecanoyl-CoA hydro-lyase (rxn03240_c0), EC 4.2.1.74
   (S)-3-Hydroxyhexadecanoyl-CoA <-> H2O + (2E)-Hexadecenoyl-CoA  (cytosol)
   Genes: EGBHEG_23555

39. (S)-Hydroxydecanoyl-CoA hydro-lyase (rxn03245_c0), EC 4.2.1.74
   (S)-Hydroxydecanoyl-CoA <-> H2O + (2E)-Decenoyl-CoA  (cytosol)
   Genes: EGBHEG_23555

40. (S)-Hydroxyoctanoyl-CoA hydro-lyase (rxn03247_c0), EC 4.2.1.74
   (S)-Hydroxyoctanoyl-CoA <-> H2O + (2E)-Octenoyl-CoA  (cytosol)
   Genes: EGBHEG_23555

41. (S)-Hydroxyhexanoyl-CoA hydro-lyase (rxn03250_c0), EC 4.2.1.74
   (S)-Hydroxyhexanoyl-CoA <-> H2O + (2E)-Hexenoyl-CoA  (cytosol)
   Genes: EGBHEG_23555

42. 3alpha,7alpha,24-trihydroxy-5beta-cholestanoyl-CoA:NAD+ oxidoreductase (rxn03287_c0), EC 1.1.1.35
   NAD + 3alpha,7alpha,24-Trihydroxy-5beta-cholestanoyl-CoA <-> H+ + NADH + 3alpha,7alpha-Dihydroxy-5beta-24-oxocholestanoyl-CoA  (cytosol)
   Genes: EGBHEG_23535

43. acetyl-CoA C-acyltransferase, putative / 3-ketoacyl-CoA thiolase, putative (rxn03288_c0), EC 2.3.1.9, 2.3.1.16
   CoA + 3alpha,7alpha-Dihydroxy-5beta-24-oxocholestanoyl-CoA -> Propionyl-CoA + Chenodeoxyglycocholoyl-CoA  (cytosol)
   Genes: EGBHEG_13825 or EGBHEG_24725

44. 3alpha,7alpha,12alpha,24-tetrahydroxy-5beta-cholestanoyl-CoA:NAD+ oxidoreductase (rxn03289_c0), EC 1.1.1.35
   NAD + 3alpha,7alpha,12alpha,24-Tetrahydroxy-5beta-cholestanoyl-CoA <-> H+ + NADH + 3alpha,7alpha,12alpha-Trihydroxy-5beta-24-oxocholestanoyl-CoA  (cytosol)
   Genes: EGBHEG_23535

45. 3alpha,7alpha,12alpha,24-tetrahydroxy-5beta-cholestanoyl-CoA:NAD+ oxidoreductase (rxn15495_c0), EC 1.1.1.35
   NAD + (24R,25R)-3alpha,7alpha,12alpha,24-Tetrahydroxy-5beta-cholestan-26- oyl-CoA <-> H+ + NADH + 3alpha,7alpha,12alpha-Trihydroxy-5beta-24-oxocholestanoyl-CoA  (cytosol)
   Genes: EGBHEG_23535

46. (3S)-3-Hydroxyacyl-CoA:NAD+ oxidoreductase (rxn03860_c0), EC 1.1.1.35
   NAD + (Hydroxymethylphenyl)succinyl-CoA <-> H+ + NADH + Benzoylsuccinyl-CoA  (cytosol)
   Genes: EGBHEG_23535

47. cis-2-Methyl-5-isopropylhexa-2,5-dienoyl-CoA hydro-lyase (rxn04274_c0), EC 4.2.1.17
   H2O + cis-2-Methyl-5-isopropylhexa-2,5-dienoyl-CoA <-> 3-Hydroxy-2,6-dimethyl-5-methylene-heptanoyl-CoA  (cytosol)
   Genes: EGBHEG_23555

48. trans-2-Methyl-5-isopropylhexa-2,5-dienoyl-CoA hydro-lyase (rxn04275_c0), EC 4.2.1.17
   H2O + trans-2-Methyl-5-isopropylhexa-2,5-dienoyl-CoA <-> 3-Hydroxy-2,6-dimethyl-5-methylene-heptanoyl-CoA  (cytosol)
   Genes: EGBHEG_23555

49. (S)-3-hydroxyacyl-CoA:NAD+ oxidoreductase (rxn04750_c0), EC 1.1.1.35
   H+ + NADH + 3-Oxoadipyl-CoA -> NAD + (3S)-3-Hydroxyadipyl-CoA  (cytosol)
   Genes: EGBHEG_23535

50. (3S)-3-hydroxyacyl-CoA hydro-lyase (rxn04751_c0), EC 4.2.1.17
   H2O + 5-Carboxy-2-pentenoyl-CoA <-> H+ + (3S)-3-Hydroxyadipyl-CoA  (cytosol)
   Genes: EGBHEG_23555

51. (3S)-3-Hydroxyacyl-CoA hydro-lyase (rxn06216_c0), EC 4.2.1.74
   (S)-3-Hydroxyacyl-CoA <-> H2O + trans-2-Enoyl-CoA  (cytosol)
   Genes: EGBHEG_23555

52. (3R)-3-Hydroxyacyl-CoA hydro-lyase (rxn06347_c0), EC 4.2.1.17
   (R)-3-Hydroxyacyl-CoA <-> H2O + cis-2,3-Dehydroacyl-CoA  (cytosol)
   Genes: EGBHEG_23555

53. rxn07679 (rxn07679_c0), EC 4.2.1.74
   3-Hydroxy-OPC8-CoA <-> H2O + trans-2-Enoyl-OPC8-CoA  (cytosol)
   Genes: EGBHEG_23555

54. rxn07683 (rxn07683_c0), EC 4.2.1.74
   3-Hydroxy-OPC6-CoA <-> H2O + trans-2-Enoyl-OPC6-CoA  (cytosol)
   Genes: EGBHEG_23555

55. rxn07687 (rxn07687_c0), EC 4.2.1.74
   3-Hydroxy-OPC4-CoA <-> H2O + trans-2-Enoyl-OPC4-CoA  (cytosol)
   Genes: EGBHEG_23555

56. 3-hydroxy-5-methylhex-4-enoyl-CoA hydro-lyase (rxn07882_c0), EC 4.2.1.17
   H2O + (2E)-5-Methylhexa-2,4-dienoyl-CoA <-> 3-Hydroxy-5-methylhex-4-enoyl-CoA  (cytosol)
   Genes: EGBHEG_23555

57. 3-hydroxy-5-methylhex-4-enoyl-CoA:NAD+ oxidoreductase (rxn07883_c0), EC 1.1.1.35
   NAD + 3-Hydroxy-5-methylhex-4-enoyl-CoA <-> H+ + NADH + 5-Methyl-3-oxo-4-hexenoyl-CoA  (cytosol)
   Genes: EGBHEG_23535

58. 3-hydroxyacyl-CoA dehydratase (3-hydroxyoctadecanoyl-CoA) (rxn08413_c0), EC 4.2.1.17
   (S)-3-Hydroxyoctadecanoyl-CoA <-> H2O + (2E)-Octadecenoyl-CoA  (cytosol)
   Genes: EGBHEG_23555

59. 3-hydroxyacyl-CoA dehydrogenase (3-oxooctadecanoyl-CoA) (rxn08700_c0), EC 1.1.1.35
   NAD + (S)-3-Hydroxyoctadecanoyl-CoA -> H+ + NADH + 3-Oxostearoyl-CoA  (cytosol)
   Genes: EGBHEG_23535

60. 3-ketoacyl-CoA thiolase (rxn08767_c0), EC 2.3.1.9, 2.3.1.16
   CoA + 3-Oxostearoyl-CoA -> H+ + Acetyl-CoA + Palmitoyl-CoA  (cytosol)
   Genes: EGBHEG_13825 or EGBHEG_24725

61. Enoyl-CoA hydratase (rxn11152_c0), EC 4.2.1.17
   H2O + H+ + Methacrylyl-CoA <-> 3-Hydroxyisobutyryl-CoA  (cytosol)
   Genes: EGBHEG_23555

62. 3-Hydroxy-2-methylpropanoate:NAD+ oxidoreductase (rxn15510_c0), EC 1.1.1.35
   NAD + (2R)-3-hydroxy-2-methylpropanoate <-> H+ + NADH + (2S)-2-methyl-3-oxopropanoate  (cytosol)
   Genes: EGBHEG_20250 or EGBHEG_23535